One subsystem of Model Exported from COBRA Toolbox (emilpaulitz/PCM), a genome-scale metabolic model of an organism or community that the file does not name: 5926 reactions and 125 genes (part 98 of 225).

2985. photosystem II, EC 1.10.3.9
   2 H2O, water [chloroplast] + 4 H+, proton [chloroplast] + 4 Photon [chloroplast] + 2 Plastoquinone-9 [chloroplast] + 0.00847227 prot_G00024 [chloroplast] + 0.00585607 prot_G00137 [chloroplast] + 0.00852701 prot_G00232 [chloroplast] + 0.0043989 prot_G00284 [chloroplast] + 0.00411388 prot_G00503 [chloroplast] + 0.00354605 prot_G00579 [chloroplast] + 0.0105973 prot_G00800 [chloroplast] + 0.00334461 prot_G00816 [chloroplast] + 0.00721216 prot_G01079 [chloroplast] + 0.0106965 prot_G01588 [chloroplast] + 0.0266649 prot_G01619 [chloroplast] + 0.0170967 prot_G01673 [chloroplast] + 0.0033811 prot_G01684 [chloroplast] + 0.0144323 prot_P56761 [chloroplast] + 0.00342562 prot_P56779 [chloroplast] + 0.00150243 prot_P56781 [chloroplast] + 0.0025454 prot_P56782 [chloroplast] + 0.00239724 prot_P56790 [chloroplast] + 0.00163125 prot_P60129 [chloroplast] + 0.00139477 prot_P61839 [chloroplast] + 0.00161446 prot_P62095 [chloroplast] + 0.00152104 prot_P62100 [chloroplast] + 0.00138054 prot_P62109 [chloroplast] + 0.00172321 prot_P62113 [chloroplast] -> O2, oxygen [chloroplast] + 4 H+, proton [thylakoidLumen] + 2 Plastoquinol-9 [chloroplast]
   Genes: ATTanz_1_CG10360 and ATTanz_1_CG10500 and ATTanz_1_CG11250 and ATTanz_1_CG11570 and ATTanz_1_1G15490 and ATTanz_1_1G42390 and ATTanz_1_1G59910 and ATTanz_1_1G70640 and ATTanz_1_2G14190 and ATTanz_1_2G29960 and ATTanz_1_3G30260 and ATTanz_1_3G46540 and ATTanz_1_4G28350 and AtCg00070 and AtCg00080 and AtCg00220 and AtCg00270 and AtCg00300 and AtCg00550 and AtCg00560 and AtCg00570 and AtCg00580 and AtCg00690 and AtCg00700
   KEGG R09503; MetaNetX MNXR112923

2986. photosystem II, EC 1.10.3.9
   2 H2O, water [chloroplast] + 4 H+, proton [chloroplast] + 4 Photon [chloroplast] + 2 Plastoquinone-9 [chloroplast] + 0.00847227 prot_G00024 [chloroplast] + 0.00585607 prot_G00137 [chloroplast] + 0.00852701 prot_G00232 [chloroplast] + 0.0043989 prot_G00284 [chloroplast] + 0.00411388 prot_G00503 [chloroplast] + 0.00354605 prot_G00579 [chloroplast] + 0.0105973 prot_G00800 [chloroplast] + 0.00334461 prot_G00816 [chloroplast] + 0.00721216 prot_G01079 [chloroplast] + 0.0106965 prot_G01588 [chloroplast] + 0.0033811 prot_G01684 [chloroplast] + 0.0266649 prot_G01696 [chloroplast] + 0.0170967 prot_G01717 [chloroplast] + 0.0144323 prot_P56761 [chloroplast] + 0.00342562 prot_P56779 [chloroplast] + 0.00150243 prot_P56781 [chloroplast] + 0.0025454 prot_P56782 [chloroplast] + 0.00239724 prot_P56790 [chloroplast] + 0.00163125 prot_P60129 [chloroplast] + 0.00139477 prot_P61839 [chloroplast] + 0.00161446 prot_P62095 [chloroplast] + 0.00152104 prot_P62100 [chloroplast] + 0.00138054 prot_P62109 [chloroplast] + 0.00172321 prot_P62113 [chloroplast] -> O2, oxygen [chloroplast] + 4 H+, proton [thylakoidLumen] + 2 Plastoquinol-9 [chloroplast]
   Genes: ATTanz_1_CG10360 and ATTanz_1_CG10590 and ATTanz_1_CG11150 and ATTanz_1_CG11570 and ATTanz_1_1G15490 and ATTanz_1_1G42390 and ATTanz_1_1G59910 and ATTanz_1_1G70640 and ATTanz_1_2G14190 and ATTanz_1_2G29960 and ATTanz_1_3G30260 and ATTanz_1_3G46540 and ATTanz_1_4G28350 and AtCg00070 and AtCg00080 and AtCg00220 and AtCg00270 and AtCg00300 and AtCg00550 and AtCg00560 and AtCg00570 and AtCg00580 and AtCg00690 and AtCg00700
   KEGG R09503; MetaNetX MNXR112923

2987. photosystem II, EC 1.10.3.9
   2 H2O, water [chloroplast] + 4 H+, proton [chloroplast] + 4 Photon [chloroplast] + 2 Plastoquinone-9 [chloroplast] + 0.00847227 prot_G00024 [chloroplast] + 0.00585607 prot_G00137 [chloroplast] + 0.00852701 prot_G00232 [chloroplast] + 0.0043989 prot_G00284 [chloroplast] + 0.00411388 prot_G00503 [chloroplast] + 0.00354605 prot_G00579 [chloroplast] + 0.0105973 prot_G00800 [chloroplast] + 0.00334461 prot_G00816 [chloroplast] + 0.00721216 prot_G01079 [chloroplast] + 0.0106965 prot_G01588 [chloroplast] + 0.0266649 prot_G01619 [chloroplast] + 0.0170967 prot_G01731 [chloroplast] + 0.0033811 prot_G01765 [chloroplast] + 0.0144323 prot_P56761 [chloroplast] + 0.00342562 prot_P56779 [chloroplast] + 0.00150243 prot_P56781 [chloroplast] + 0.0025454 prot_P56782 [chloroplast] + 0.00239724 prot_P56790 [chloroplast] + 0.00163125 prot_P60129 [chloroplast] + 0.00139477 prot_P61839 [chloroplast] + 0.00161446 prot_P62095 [chloroplast] + 0.00152104 prot_P62100 [chloroplast] + 0.00138054 prot_P62109 [chloroplast] + 0.00172321 prot_P62113 [chloroplast] -> O2, oxygen [chloroplast] + 4 H+, proton [thylakoidLumen] + 2 Plastoquinol-9 [chloroplast]
   Genes: ATTanz_1_CG10360 and ATTanz_1_CG10500 and ATTanz_1_CG11360 and ATTanz_1_CG11450 and ATTanz_1_1G15490 and ATTanz_1_1G42390 and ATTanz_1_1G59910 and ATTanz_1_1G70640 and ATTanz_1_2G14190 and ATTanz_1_2G29960 and ATTanz_1_3G30260 and ATTanz_1_3G46540 and ATTanz_1_4G28350 and AtCg00070 and AtCg00080 and AtCg00220 and AtCg00270 and AtCg00300 and AtCg00550 and AtCg00560 and AtCg00570 and AtCg00580 and AtCg00690 and AtCg00700
   KEGG R09503; MetaNetX MNXR112923

2988. photosystem II, EC 1.10.3.9
   2 H2O, water [chloroplast] + 4 H+, proton [chloroplast] + 4 Photon [chloroplast] + 2 Plastoquinone-9 [chloroplast] + 0.00847227 prot_G00024 [chloroplast] + 0.00585607 prot_G00137 [chloroplast] + 0.00852701 prot_G00232 [chloroplast] + 0.0043989 prot_G00284 [chloroplast] + 0.00411388 prot_G00503 [chloroplast] + 0.00354605 prot_G00579 [chloroplast] + 0.0105973 prot_G00800 [chloroplast] + 0.00334461 prot_G00816 [chloroplast] + 0.00721216 prot_G01079 [chloroplast] + 0.0106965 prot_G01588 [chloroplast] + 0.0266649 prot_G01619 [chloroplast] + 0.0033811 prot_G01722 [chloroplast] + 0.0167511 prot_G01767 [chloroplast] + 0.0144323 prot_P56761 [chloroplast] + 0.00342562 prot_P56779 [chloroplast] + 0.00150243 prot_P56781 [chloroplast] + 0.0025454 prot_P56782 [chloroplast] + 0.00239724 prot_P56790 [chloroplast] + 0.00163125 prot_P60129 [chloroplast] + 0.00139477 prot_P61839 [chloroplast] + 0.00161446 prot_P62095 [chloroplast] + 0.00152104 prot_P62100 [chloroplast] + 0.00138054 prot_P62109 [chloroplast] + 0.00172321 prot_P62113 [chloroplast] -> O2, oxygen [chloroplast] + 4 H+, proton [thylakoidLumen] + 2 Plastoquinol-9 [chloroplast]
   Genes: ATTanz_1_CG10360 and ATTanz_1_CG10500 and ATTanz_1_CG11350 and ATTanz_1_CG11460 and ATTanz_1_1G15490 and ATTanz_1_1G42390 and ATTanz_1_1G59910 and ATTanz_1_1G70640 and ATTanz_1_2G14190 and ATTanz_1_2G29960 and ATTanz_1_3G30260 and ATTanz_1_3G46540 and ATTanz_1_4G28350 and AtCg00070 and AtCg00080 and AtCg00220 and AtCg00270 and AtCg00300 and AtCg00550 and AtCg00560 and AtCg00570 and AtCg00580 and AtCg00690 and AtCg00700
   KEGG R09503; MetaNetX MNXR112923

2989. photosystem II, EC 1.10.3.9
   2 H2O, water [chloroplast] + 4 H+, proton [chloroplast] + 4 Photon [chloroplast] + 2 Plastoquinone-9 [chloroplast] + 0.00847227 prot_G00024 [chloroplast] + 0.00585607 prot_G00137 [chloroplast] + 0.00852701 prot_G00232 [chloroplast] + 0.0043989 prot_G00284 [chloroplast] + 0.00411388 prot_G00503 [chloroplast] + 0.00354605 prot_G00579 [chloroplast] + 0.0105973 prot_G00800 [chloroplast] + 0.00334461 prot_G00816 [chloroplast] + 0.00721216 prot_G01079 [chloroplast] + 0.0118793 prot_G01575 [chloroplast] + 0.0033811 prot_G01684 [chloroplast] + 0.0266649 prot_G01698 [chloroplast] + 0.0170967 prot_G01731 [chloroplast] + 0.0144323 prot_P56761 [chloroplast] + 0.00342562 prot_P56779 [chloroplast] + 0.00150243 prot_P56781 [chloroplast] + 0.0025454 prot_P56782 [chloroplast] + 0.00239724 prot_P56790 [chloroplast] + 0.00163125 prot_P60129 [chloroplast] + 0.00139477 prot_P61839 [chloroplast] + 0.00161446 prot_P62095 [chloroplast] + 0.00152104 prot_P62100 [chloroplast] + 0.00138054 prot_P62109 [chloroplast] + 0.00172321 prot_P62113 [chloroplast] -> O2, oxygen [chloroplast] + 4 H+, proton [thylakoidLumen] + 2 Plastoquinol-9 [chloroplast]
   Genes: ATTanz_1_CG10110 and ATTanz_1_CG10540 and ATTanz_1_CG11450 and ATTanz_1_CG11570 and ATTanz_1_1G15490 and ATTanz_1_1G42390 and ATTanz_1_1G59910 and ATTanz_1_1G70640 and ATTanz_1_2G14190 and ATTanz_1_2G29960 and ATTanz_1_3G30260 and ATTanz_1_3G46540 and ATTanz_1_4G28350 and AtCg00070 and AtCg00080 and AtCg00220 and AtCg00270 and AtCg00300 and AtCg00550 and AtCg00560 and AtCg00570 and AtCg00580 and AtCg00690 and AtCg00700
   KEGG R09503; MetaNetX MNXR112923

2990. photosystem II, EC 1.10.3.9
   2 H2O, water [chloroplast] + 4 H+, proton [chloroplast] + 4 Photon [chloroplast] + 2 Plastoquinone-9 [chloroplast] + 0.00847227 prot_G00024 [chloroplast] + 0.00585607 prot_G00137 [chloroplast] + 0.00852701 prot_G00232 [chloroplast] + 0.0043989 prot_G00284 [chloroplast] + 0.00411388 prot_G00503 [chloroplast] + 0.00354605 prot_G00579 [chloroplast] + 0.00334461 prot_G00816 [chloroplast] + 0.00721216 prot_G01079 [chloroplast] + 0.0106338 prot_G01365 [chloroplast] + 0.0118793 prot_G01589 [chloroplast] + 0.0266649 prot_G01619 [chloroplast] + 0.0170967 prot_G01731 [chloroplast] + 0.0033811 prot_G01765 [chloroplast] + 0.0144323 prot_P56761 [chloroplast] + 0.00342562 prot_P56779 [chloroplast] + 0.00150243 prot_P56781 [chloroplast] + 0.0025454 prot_P56782 [chloroplast] + 0.00239724 prot_P56790 [chloroplast] + 0.00163125 prot_P60129 [chloroplast] + 0.00139477 prot_P61839 [chloroplast] + 0.00161446 prot_P62095 [chloroplast] + 0.00152104 prot_P62100 [chloroplast] + 0.00138054 prot_P62109 [chloroplast] + 0.00172321 prot_P62113 [chloroplast] -> O2, oxygen [chloroplast] + 4 H+, proton [thylakoidLumen] + 2 Plastoquinol-9 [chloroplast]
   Genes: ATTanz_1_CG10300 and ATTanz_1_CG10500 and ATTanz_1_CG11360 and ATTanz_1_CG11450 and ATTanz_1_1G15490 and ATTanz_1_1G42390 and ATTanz_1_1G59910 and ATTanz_1_1G70640 and ATTanz_1_2G14190 and ATTanz_1_2G29960 and ATTanz_1_3G30260 and ATTanz_1_4G28350 and ATTanz_1_5G66040 and AtCg00070 and AtCg00080 and AtCg00220 and AtCg00270 and AtCg00300 and AtCg00550 and AtCg00560 and AtCg00570 and AtCg00580 and AtCg00690 and AtCg00700
   KEGG R09503; MetaNetX MNXR112923

2991. photosystem II, EC 1.10.3.9
   2 H2O, water [chloroplast] + 4 H+, proton [chloroplast] + 4 Photon [chloroplast] + 2 Plastoquinone-9 [chloroplast] + 0.00847227 prot_G00024 [chloroplast] + 0.00585607 prot_G00137 [chloroplast] + 0.00852701 prot_G00232 [chloroplast] + 0.0043989 prot_G00284 [chloroplast] + 0.00411388 prot_G00503 [chloroplast] + 0.00354605 prot_G00579 [chloroplast] + 0.0105973 prot_G00800 [chloroplast] + 0.00334461 prot_G00816 [chloroplast] + 0.00721216 prot_G01079 [chloroplast] + 0.0106965 prot_G01588 [chloroplast] + 0.0266649 prot_G01696 [chloroplast] + 0.0033811 prot_G01765 [chloroplast] + 0.0167511 prot_G01767 [chloroplast] + 0.0144323 prot_P56761 [chloroplast] + 0.00342562 prot_P56779 [chloroplast] + 0.00150243 prot_P56781 [chloroplast] + 0.0025454 prot_P56782 [chloroplast] + 0.00239724 prot_P56790 [chloroplast] + 0.00163125 prot_P60129 [chloroplast] + 0.00139477 prot_P61839 [chloroplast] + 0.00161446 prot_P62095 [chloroplast] + 0.00152104 prot_P62100 [chloroplast] + 0.00138054 prot_P62109 [chloroplast] + 0.00172321 prot_P62113 [chloroplast] -> O2, oxygen [chloroplast] + 4 H+, proton [thylakoidLumen] + 2 Plastoquinol-9 [chloroplast]
   Genes: ATTanz_1_CG10360 and ATTanz_1_CG10590 and ATTanz_1_CG11350 and ATTanz_1_CG11360 and ATTanz_1_1G15490 and ATTanz_1_1G42390 and ATTanz_1_1G59910 and ATTanz_1_1G70640 and ATTanz_1_2G14190 and ATTanz_1_2G29960 and ATTanz_1_3G30260 and ATTanz_1_3G46540 and ATTanz_1_4G28350 and AtCg00070 and AtCg00080 and AtCg00220 and AtCg00270 and AtCg00300 and AtCg00550 and AtCg00560 and AtCg00570 and AtCg00580 and AtCg00690 and AtCg00700
   KEGG R09503; MetaNetX MNXR112923

2992. photosystem II, EC 1.10.3.9
   2 H2O, water [chloroplast] + 4 H+, proton [chloroplast] + 4 Photon [chloroplast] + 2 Plastoquinone-9 [chloroplast] + 0.00847227 prot_G00024 [chloroplast] + 0.00585607 prot_G00137 [chloroplast] + 0.00852701 prot_G00232 [chloroplast] + 0.0043989 prot_G00284 [chloroplast] + 0.00411388 prot_G00503 [chloroplast] + 0.00354605 prot_G00579 [chloroplast] + 0.0105973 prot_G00800 [chloroplast] + 0.00334461 prot_G00816 [chloroplast] + 0.00721216 prot_G01079 [chloroplast] + 0.0106965 prot_G01588 [chloroplast] + 0.0033811 prot_G01664 [chloroplast] + 0.0266649 prot_G01696 [chloroplast] + 0.0170967 prot_G01731 [chloroplast] + 0.0144323 prot_P56761 [chloroplast] + 0.00342562 prot_P56779 [chloroplast] + 0.00150243 prot_P56781 [chloroplast] + 0.0025454 prot_P56782 [chloroplast] + 0.00239724 prot_P56790 [chloroplast] + 0.00163125 prot_P60129 [chloroplast] + 0.00139477 prot_P61839 [chloroplast] + 0.00161446 prot_P62095 [chloroplast] + 0.00152104 prot_P62100 [chloroplast] + 0.00138054 prot_P62109 [chloroplast] + 0.00172321 prot_P62113 [chloroplast] -> O2, oxygen [chloroplast] + 4 H+, proton [thylakoidLumen] + 2 Plastoquinol-9 [chloroplast]
   Genes: ATTanz_1_CG10360 and ATTanz_1_CG10590 and ATTanz_1_CG11260 and ATTanz_1_CG11450 and ATTanz_1_1G15490 and ATTanz_1_1G42390 and ATTanz_1_1G59910 and ATTanz_1_1G70640 and ATTanz_1_2G14190 and ATTanz_1_2G29960 and ATTanz_1_3G30260 and ATTanz_1_3G46540 and ATTanz_1_4G28350 and AtCg00070 and AtCg00080 and AtCg00220 and AtCg00270 and AtCg00300 and AtCg00550 and AtCg00560 and AtCg00570 and AtCg00580 and AtCg00690 and AtCg00700
   KEGG R09503; MetaNetX MNXR112923

2993. photosystem II, EC 1.10.3.9
   2 H2O, water [chloroplast] + 4 H+, proton [chloroplast] + 4 Photon [chloroplast] + 2 Plastoquinone-9 [chloroplast] + 0.00847227 prot_G00024 [chloroplast] + 0.00585607 prot_G00137 [chloroplast] + 0.00852701 prot_G00232 [chloroplast] + 0.0043989 prot_G00284 [chloroplast] + 0.00411388 prot_G00503 [chloroplast] + 0.00354605 prot_G00579 [chloroplast] + 0.0105973 prot_G00800 [chloroplast] + 0.00334461 prot_G00816 [chloroplast] + 0.00721216 prot_G01079 [chloroplast] + 0.0106965 prot_G01588 [chloroplast] + 0.0170967 prot_G01673 [chloroplast] + 0.0266649 prot_G01696 [chloroplast] + 0.0033811 prot_G01722 [chloroplast] + 0.0144323 prot_P56761 [chloroplast] + 0.00342562 prot_P56779 [chloroplast] + 0.00150243 prot_P56781 [chloroplast] + 0.0025454 prot_P56782 [chloroplast] + 0.00239724 prot_P56790 [chloroplast] + 0.00163125 prot_P60129 [chloroplast] + 0.00139477 prot_P61839 [chloroplast] + 0.00161446 prot_P62095 [chloroplast] + 0.00152104 prot_P62100 [chloroplast] + 0.00138054 prot_P62109 [chloroplast] + 0.00172321 prot_P62113 [chloroplast] -> O2, oxygen [chloroplast] + 4 H+, proton [thylakoidLumen] + 2 Plastoquinol-9 [chloroplast]
   Genes: ATTanz_1_CG10360 and ATTanz_1_CG10590 and ATTanz_1_CG11250 and ATTanz_1_CG11460 and ATTanz_1_1G15490 and ATTanz_1_1G42390 and ATTanz_1_1G59910 and ATTanz_1_1G70640 and ATTanz_1_2G14190 and ATTanz_1_2G29960 and ATTanz_1_3G30260 and ATTanz_1_3G46540 and ATTanz_1_4G28350 and AtCg00070 and AtCg00080 and AtCg00220 and AtCg00270 and AtCg00300 and AtCg00550 and AtCg00560 and AtCg00570 and AtCg00580 and AtCg00690 and AtCg00700
   KEGG R09503; MetaNetX MNXR112923

2994. photosystem II, EC 1.10.3.9
   2 H2O, water [chloroplast] + 4 H+, proton [chloroplast] + 4 Photon [chloroplast] + 2 Plastoquinone-9 [chloroplast] + 0.00847227 prot_G00024 [chloroplast] + 0.00585607 prot_G00137 [chloroplast] + 0.00852701 prot_G00232 [chloroplast] + 0.0043989 prot_G00284 [chloroplast] + 0.00411388 prot_G00503 [chloroplast] + 0.00354605 prot_G00579 [chloroplast] + 0.0105973 prot_G00800 [chloroplast] + 0.00334461 prot_G00816 [chloroplast] + 0.00721216 prot_G01079 [chloroplast] + 0.0118793 prot_G01589 [chloroplast] + 0.0170967 prot_G01673 [chloroplast] + 0.0033811 prot_G01684 [chloroplast] + 0.0266649 prot_G01698 [chloroplast] + 0.0144323 prot_P56761 [chloroplast] + 0.00342562 prot_P56779 [chloroplast] + 0.00150243 prot_P56781 [chloroplast] + 0.0025454 prot_P56782 [chloroplast] + 0.00239724 prot_P56790 [chloroplast] + 0.00163125 prot_P60129 [chloroplast] + 0.00139477 prot_P61839 [chloroplast] + 0.00161446 prot_P62095 [chloroplast] + 0.00152104 prot_P62100 [chloroplast] + 0.00138054 prot_P62109 [chloroplast] + 0.00172321 prot_P62113 [chloroplast] -> O2, oxygen [chloroplast] + 4 H+, proton [thylakoidLumen] + 2 Plastoquinol-9 [chloroplast]
   Genes: ATTanz_1_CG10300 and ATTanz_1_CG10540 and ATTanz_1_CG11250 and ATTanz_1_CG11570 and ATTanz_1_1G15490 and ATTanz_1_1G42390 and ATTanz_1_1G59910 and ATTanz_1_1G70640 and ATTanz_1_2G14190 and ATTanz_1_2G29960 and ATTanz_1_3G30260 and ATTanz_1_3G46540 and ATTanz_1_4G28350 and AtCg00070 and AtCg00080 and AtCg00220 and AtCg00270 and AtCg00300 and AtCg00550 and AtCg00560 and AtCg00570 and AtCg00580 and AtCg00690 and AtCg00700
   KEGG R09503; MetaNetX MNXR112923

2995. photosystem II, EC 1.10.3.9
   2 H2O, water [chloroplast] + 4 H+, proton [chloroplast] + 4 Photon [chloroplast] + 2 Plastoquinone-9 [chloroplast] + 0.00847227 prot_G00024 [chloroplast] + 0.00585607 prot_G00137 [chloroplast] + 0.00852701 prot_G00232 [chloroplast] + 0.0043989 prot_G00284 [chloroplast] + 0.00411388 prot_G00503 [chloroplast] + 0.00354605 prot_G00579 [chloroplast] + 0.0105973 prot_G00800 [chloroplast] + 0.00334461 prot_G00816 [chloroplast] + 0.00721216 prot_G01079 [chloroplast] + 0.0118793 prot_G01589 [chloroplast] + 0.0266649 prot_G01698 [chloroplast] + 0.0170967 prot_G01731 [chloroplast] + 0.0033811 prot_G01765 [chloroplast] + 0.0144323 prot_P56761 [chloroplast] + 0.00342562 prot_P56779 [chloroplast] + 0.00150243 prot_P56781 [chloroplast] + 0.0025454 prot_P56782 [chloroplast] + 0.00239724 prot_P56790 [chloroplast] + 0.00163125 prot_P60129 [chloroplast] + 0.00139477 prot_P61839 [chloroplast] + 0.00161446 prot_P62095 [chloroplast] + 0.00152104 prot_P62100 [chloroplast] + 0.00138054 prot_P62109 [chloroplast] + 0.00172321 prot_P62113 [chloroplast] -> O2, oxygen [chloroplast] + 4 H+, proton [thylakoidLumen] + 2 Plastoquinol-9 [chloroplast]
   Genes: ATTanz_1_CG10300 and ATTanz_1_CG10540 and ATTanz_1_CG11360 and ATTanz_1_CG11450 and ATTanz_1_1G15490 and ATTanz_1_1G42390 and ATTanz_1_1G59910 and ATTanz_1_1G70640 and ATTanz_1_2G14190 and ATTanz_1_2G29960 and ATTanz_1_3G30260 and ATTanz_1_3G46540 and ATTanz_1_4G28350 and AtCg00070 and AtCg00080 and AtCg00220 and AtCg00270 and AtCg00300 and AtCg00550 and AtCg00560 and AtCg00570 and AtCg00580 and AtCg00690 and AtCg00700
   KEGG R09503; MetaNetX MNXR112923

2996. photosystem II, EC 1.10.3.9
   2 H2O, water [chloroplast] + 4 H+, proton [chloroplast] + 4 Photon [chloroplast] + 2 Plastoquinone-9 [chloroplast] + 0.00847227 prot_G00024 [chloroplast] + 0.00585607 prot_G00137 [chloroplast] + 0.00852701 prot_G00232 [chloroplast] + 0.0043989 prot_G00284 [chloroplast] + 0.00411388 prot_G00503 [chloroplast] + 0.00354605 prot_G00579 [chloroplast] + 0.0105973 prot_G00800 [chloroplast] + 0.00334461 prot_G00816 [chloroplast] + 0.00721216 prot_G01079 [chloroplast] + 0.0118793 prot_G01589 [chloroplast] + 0.0266649 prot_G01698 [chloroplast] + 0.0033811 prot_G01722 [chloroplast] + 0.0167511 prot_G01767 [chloroplast] + 0.0144323 prot_P56761 [chloroplast] + 0.00342562 prot_P56779 [chloroplast] + 0.00150243 prot_P56781 [chloroplast] + 0.0025454 prot_P56782 [chloroplast] + 0.00239724 prot_P56790 [chloroplast] + 0.00163125 prot_P60129 [chloroplast] + 0.00139477 prot_P61839 [chloroplast] + 0.00161446 prot_P62095 [chloroplast] + 0.00152104 prot_P62100 [chloroplast] + 0.00138054 prot_P62109 [chloroplast] + 0.00172321 prot_P62113 [chloroplast] -> O2, oxygen [chloroplast] + 4 H+, proton [thylakoidLumen] + 2 Plastoquinol-9 [chloroplast]
   Genes: ATTanz_1_CG10300 and ATTanz_1_CG10540 and ATTanz_1_CG11350 and ATTanz_1_CG11460 and ATTanz_1_1G15490 and ATTanz_1_1G42390 and ATTanz_1_1G59910 and ATTanz_1_1G70640 and ATTanz_1_2G14190 and ATTanz_1_2G29960 and ATTanz_1_3G30260 and ATTanz_1_3G46540 and ATTanz_1_4G28350 and AtCg00070 and AtCg00080 and AtCg00220 and AtCg00270 and AtCg00300 and AtCg00550 and AtCg00560 and AtCg00570 and AtCg00580 and AtCg00690 and AtCg00700
   KEGG R09503; MetaNetX MNXR112923

2997. photosystem II, EC 1.10.3.9
   2 H2O, water [chloroplast] + 4 H+, proton [chloroplast] + 4 Photon [chloroplast] + 2 Plastoquinone-9 [chloroplast] + 0.00847227 prot_G00024 [chloroplast] + 0.00585607 prot_G00137 [chloroplast] + 0.00852701 prot_G00232 [chloroplast] + 0.0043989 prot_G00284 [chloroplast] + 0.00411388 prot_G00503 [chloroplast] + 0.00354605 prot_G00579 [chloroplast] + 0.0105973 prot_G00800 [chloroplast] + 0.00334461 prot_G00816 [chloroplast] + 0.00721216 prot_G01079 [chloroplast] + 0.0118793 prot_G01589 [chloroplast] + 0.0033811 prot_G01684 [chloroplast] + 0.0167511 prot_G01767 [chloroplast] + 0.014829 prot_G01779 [chloroplast] + 0.0144323 prot_P56761 [chloroplast] + 0.00342562 prot_P56779 [chloroplast] + 0.00150243 prot_P56781 [chloroplast] + 0.0025454 prot_P56782 [chloroplast] + 0.00239724 prot_P56790 [chloroplast] + 0.00163125 prot_P60129 [chloroplast] + 0.00139477 prot_P61839 [chloroplast] + 0.00161446 prot_P62095 [chloroplast] + 0.00152104 prot_P62100 [chloroplast] + 0.00138054 prot_P62109 [chloroplast] + 0.00172321 prot_P62113 [chloroplast] -> O2, oxygen [chloroplast] + 4 H+, proton [thylakoidLumen] + 2 Plastoquinol-9 [chloroplast]
   Genes: ATTanz_1_CG10300 and ATTanz_1_CG10430 and ATTanz_1_CG11350 and ATTanz_1_CG11570 and ATTanz_1_1G15490 and ATTanz_1_1G42390 and ATTanz_1_1G59910 and ATTanz_1_1G70640 and ATTanz_1_2G14190 and ATTanz_1_2G29960 and ATTanz_1_3G30260 and ATTanz_1_3G46540 and ATTanz_1_4G28350 and AtCg00070 and AtCg00080 and AtCg00220 and AtCg00270 and AtCg00300 and AtCg00550 and AtCg00560 and AtCg00570 and AtCg00580 and AtCg00690 and AtCg00700
   KEGG R09503; MetaNetX MNXR112923

2998. photosystem II, EC 1.10.3.9
   2 H2O, water [chloroplast] + 4 H+, proton [chloroplast] + 4 Photon [chloroplast] + 2 Plastoquinone-9 [chloroplast] + 0.00847227 prot_G00024 [chloroplast] + 0.00585607 prot_G00137 [chloroplast] + 0.00852701 prot_G00232 [chloroplast] + 0.0043989 prot_G00284 [chloroplast] + 0.00411388 prot_G00503 [chloroplast] + 0.00354605 prot_G00579 [chloroplast] + 0.0105973 prot_G00800 [chloroplast] + 0.00334461 prot_G00816 [chloroplast] + 0.00721216 prot_G01079 [chloroplast] + 0.0033811 prot_G01684 [chloroplast] + 0.0266649 prot_G01698 [chloroplast] + 0.0118793 prot_G01706 [chloroplast] + 0.0167511 prot_G01767 [chloroplast] + 0.0144323 prot_P56761 [chloroplast] + 0.00342562 prot_P56779 [chloroplast] + 0.00150243 prot_P56781 [chloroplast] + 0.0025454 prot_P56782 [chloroplast] + 0.00239724 prot_P56790 [chloroplast] + 0.00163125 prot_P60129 [chloroplast] + 0.00139477 prot_P61839 [chloroplast] + 0.00161446 prot_P62095 [chloroplast] + 0.00152104 prot_P62100 [chloroplast] + 0.00138054 prot_P62109 [chloroplast] + 0.00172321 prot_P62113 [chloroplast] -> O2, oxygen [chloroplast] + 4 H+, proton [thylakoidLumen] + 2 Plastoquinol-9 [chloroplast]
   Genes: ATTanz_1_CG10190 and ATTanz_1_CG10540 and ATTanz_1_CG11350 and ATTanz_1_CG11570 and ATTanz_1_1G15490 and ATTanz_1_1G42390 and ATTanz_1_1G59910 and ATTanz_1_1G70640 and ATTanz_1_2G14190 and ATTanz_1_2G29960 and ATTanz_1_3G30260 and ATTanz_1_3G46540 and ATTanz_1_4G28350 and AtCg00070 and AtCg00080 and AtCg00220 and AtCg00270 and AtCg00300 and AtCg00550 and AtCg00560 and AtCg00570 and AtCg00580 and AtCg00690 and AtCg00700
   KEGG R09503; MetaNetX MNXR112923

2999. photosystem II, EC 1.10.3.9
   2 H2O, water [chloroplast] + 4 H+, proton [chloroplast] + 4 Photon [chloroplast] + 2 Plastoquinone-9 [chloroplast] + 0.00847227 prot_G00024 [chloroplast] + 0.00585607 prot_G00137 [chloroplast] + 0.00852701 prot_G00232 [chloroplast] + 0.0043989 prot_G00284 [chloroplast] + 0.00411388 prot_G00503 [chloroplast] + 0.00354605 prot_G00579 [chloroplast] + 0.0105973 prot_G00800 [chloroplast] + 0.00334461 prot_G00816 [chloroplast] + 0.00721216 prot_G01079 [chloroplast] + 0.0033811 prot_G01684 [chloroplast] + 0.0266649 prot_G01696 [chloroplast] + 0.0118793 prot_G01726 [chloroplast] + 0.0170967 prot_G01731 [chloroplast] + 0.0144323 prot_P56761 [chloroplast] + 0.00342562 prot_P56779 [chloroplast] + 0.00150243 prot_P56781 [chloroplast] + 0.0025454 prot_P56782 [chloroplast] + 0.00239724 prot_P56790 [chloroplast] + 0.00163125 prot_P60129 [chloroplast] + 0.00139477 prot_P61839 [chloroplast] + 0.00161446 prot_P62095 [chloroplast] + 0.00152104 prot_P62100 [chloroplast] + 0.00138054 prot_P62109 [chloroplast] + 0.00172321 prot_P62113 [chloroplast] -> O2, oxygen [chloroplast] + 4 H+, proton [thylakoidLumen] + 2 Plastoquinol-9 [chloroplast]
   Genes: ATTanz_1_CG10040 and ATTanz_1_CG10590 and ATTanz_1_CG11450 and ATTanz_1_CG11570 and ATTanz_1_1G15490 and ATTanz_1_1G42390 and ATTanz_1_1G59910 and ATTanz_1_1G70640 and ATTanz_1_2G14190 and ATTanz_1_2G29960 and ATTanz_1_3G30260 and ATTanz_1_3G46540 and ATTanz_1_4G28350 and AtCg00070 and AtCg00080 and AtCg00220 and AtCg00270 and AtCg00300 and AtCg00550 and AtCg00560 and AtCg00570 and AtCg00580 and AtCg00690 and AtCg00700
   KEGG R09503; MetaNetX MNXR112923

3000. photosystem II, EC 1.10.3.9
   2 H2O, water [chloroplast] + 4 H+, proton [chloroplast] + 4 Photon [chloroplast] + 2 Plastoquinone-9 [chloroplast] + 0.00847227 prot_G00024 [chloroplast] + 0.00585607 prot_G00137 [chloroplast] + 0.00852701 prot_G00232 [chloroplast] + 0.0043989 prot_G00284 [chloroplast] + 0.00411388 prot_G00503 [chloroplast] + 0.00354605 prot_G00579 [chloroplast] + 0.0105973 prot_G00800 [chloroplast] + 0.00334461 prot_G00816 [chloroplast] + 0.00721216 prot_G01079 [chloroplast] + 0.0118793 prot_G01589 [chloroplast] + 0.0033811 prot_G01722 [chloroplast] + 0.0170967 prot_G01731 [chloroplast] + 0.014829 prot_G01779 [chloroplast] + 0.0144323 prot_P56761 [chloroplast] + 0.00342562 prot_P56779 [chloroplast] + 0.00150243 prot_P56781 [chloroplast] + 0.0025454 prot_P56782 [chloroplast] + 0.00239724 prot_P56790 [chloroplast] + 0.00163125 prot_P60129 [chloroplast] + 0.00139477 prot_P61839 [chloroplast] + 0.00161446 prot_P62095 [chloroplast] + 0.00152104 prot_P62100 [chloroplast] + 0.00138054 prot_P62109 [chloroplast] + 0.00172321 prot_P62113 [chloroplast] -> O2, oxygen [chloroplast] + 4 H+, proton [thylakoidLumen] + 2 Plastoquinol-9 [chloroplast]
   Genes: ATTanz_1_CG10300 and ATTanz_1_CG10430 and ATTanz_1_CG11450 and ATTanz_1_CG11460 and ATTanz_1_1G15490 and ATTanz_1_1G42390 and ATTanz_1_1G59910 and ATTanz_1_1G70640 and ATTanz_1_2G14190 and ATTanz_1_2G29960 and ATTanz_1_3G30260 and ATTanz_1_3G46540 and ATTanz_1_4G28350 and AtCg00070 and AtCg00080 and AtCg00220 and AtCg00270 and AtCg00300 and AtCg00550 and AtCg00560 and AtCg00570 and AtCg00580 and AtCg00690 and AtCg00700
   KEGG R09503; MetaNetX MNXR112923

3001. photosystem II, EC 1.10.3.9
   2 H2O, water [chloroplast] + 4 H+, proton [chloroplast] + 4 Photon [chloroplast] + 2 Plastoquinone-9 [chloroplast] + 0.00847227 prot_G00024 [chloroplast] + 0.00585607 prot_G00137 [chloroplast] + 0.00852701 prot_G00232 [chloroplast] + 0.0043989 prot_G00284 [chloroplast] + 0.00411388 prot_G00503 [chloroplast] + 0.00354605 prot_G00579 [chloroplast] + 0.00334461 prot_G00816 [chloroplast] + 0.00721216 prot_G01079 [chloroplast] + 0.0106338 prot_G01365 [chloroplast] + 0.0266649 prot_G01698 [chloroplast] + 0.0118793 prot_G01761 [chloroplast] + 0.0033811 prot_G01765 [chloroplast] + 0.0167511 prot_G01767 [chloroplast] + 0.0144323 prot_P56761 [chloroplast] + 0.00342562 prot_P56779 [chloroplast] + 0.00150243 prot_P56781 [chloroplast] + 0.0025454 prot_P56782 [chloroplast] + 0.00239724 prot_P56790 [chloroplast] + 0.00163125 prot_P60129 [chloroplast] + 0.00139477 prot_P61839 [chloroplast] + 0.00161446 prot_P62095 [chloroplast] + 0.00152104 prot_P62100 [chloroplast] + 0.00138054 prot_P62109 [chloroplast] + 0.00172321 prot_P62113 [chloroplast] -> O2, oxygen [chloroplast] + 4 H+, proton [thylakoidLumen] + 2 Plastoquinol-9 [chloroplast]
   Genes: ATTanz_1_CG10540 and ATTanz_1_CG11350 and ATTanz_1_CG11360 and ATTanz_1_CG12230 and ATTanz_1_1G15490 and ATTanz_1_1G42390 and ATTanz_1_1G59910 and ATTanz_1_1G70640 and ATTanz_1_2G14190 and ATTanz_1_2G29960 and ATTanz_1_3G30260 and ATTanz_1_4G28350 and ATTanz_1_5G66040 and AtCg00070 and AtCg00080 and AtCg00220 and AtCg00270 and AtCg00300 and AtCg00550 and AtCg00560 and AtCg00570 and AtCg00580 and AtCg00690 and AtCg00700
   KEGG R09503; MetaNetX MNXR112923

3002. photosystem II, EC 1.10.3.9
   2 H2O, water [chloroplast] + 4 H+, proton [chloroplast] + 4 Photon [chloroplast] + 2 Plastoquinone-9 [chloroplast] + 0.00847227 prot_G00024 [chloroplast] + 0.00585607 prot_G00137 [chloroplast] + 0.00852701 prot_G00232 [chloroplast] + 0.0043989 prot_G00284 [chloroplast] + 0.00411388 prot_G00503 [chloroplast] + 0.00354605 prot_G00579 [chloroplast] + 0.00334461 prot_G00816 [chloroplast] + 0.00721216 prot_G01079 [chloroplast] + 0.0106338 prot_G01365 [chloroplast] + 0.0118793 prot_G01589 [chloroplast] + 0.0266649 prot_G01619 [chloroplast] + 0.0033811 prot_G01722 [chloroplast] + 0.0167511 prot_G01767 [chloroplast] + 0.0144323 prot_P56761 [chloroplast] + 0.00342562 prot_P56779 [chloroplast] + 0.00150243 prot_P56781 [chloroplast] + 0.0025454 prot_P56782 [chloroplast] + 0.00239724 prot_P56790 [chloroplast] + 0.00163125 prot_P60129 [chloroplast] + 0.00139477 prot_P61839 [chloroplast] + 0.00161446 prot_P62095 [chloroplast] + 0.00152104 prot_P62100 [chloroplast] + 0.00138054 prot_P62109 [chloroplast] + 0.00172321 prot_P62113 [chloroplast] -> O2, oxygen [chloroplast] + 4 H+, proton [thylakoidLumen] + 2 Plastoquinol-9 [chloroplast]
   Genes: ATTanz_1_CG10300 and ATTanz_1_CG10500 and ATTanz_1_CG11350 and ATTanz_1_CG11460 and ATTanz_1_1G15490 and ATTanz_1_1G42390 and ATTanz_1_1G59910 and ATTanz_1_1G70640 and ATTanz_1_2G14190 and ATTanz_1_2G29960 and ATTanz_1_3G30260 and ATTanz_1_4G28350 and ATTanz_1_5G66040 and AtCg00070 and AtCg00080 and AtCg00220 and AtCg00270 and AtCg00300 and AtCg00550 and AtCg00560 and AtCg00570 and AtCg00580 and AtCg00690 and AtCg00700
   KEGG R09503; MetaNetX MNXR112923

3003. photosystem II, EC 1.10.3.9
   2 H2O, water [chloroplast] + 4 H+, proton [chloroplast] + 4 Photon [chloroplast] + 2 Plastoquinone-9 [chloroplast] + 0.00847227 prot_G00024 [chloroplast] + 0.00585607 prot_G00137 [chloroplast] + 0.00852701 prot_G00232 [chloroplast] + 0.0043989 prot_G00284 [chloroplast] + 0.00411388 prot_G00503 [chloroplast] + 0.00354605 prot_G00579 [chloroplast] + 0.0105973 prot_G00800 [chloroplast] + 0.00334461 prot_G00816 [chloroplast] + 0.00721216 prot_G01079 [chloroplast] + 0.0266649 prot_G01698 [chloroplast] + 0.0118793 prot_G01706 [chloroplast] + 0.0033811 prot_G01722 [chloroplast] + 0.0170967 prot_G01731 [chloroplast] + 0.0144323 prot_P56761 [chloroplast] + 0.00342562 prot_P56779 [chloroplast] + 0.00150243 prot_P56781 [chloroplast] + 0.0025454 prot_P56782 [chloroplast] + 0.00239724 prot_P56790 [chloroplast] + 0.00163125 prot_P60129 [chloroplast] + 0.00139477 prot_P61839 [chloroplast] + 0.00161446 prot_P62095 [chloroplast] + 0.00152104 prot_P62100 [chloroplast] + 0.00138054 prot_P62109 [chloroplast] + 0.00172321 prot_P62113 [chloroplast] -> O2, oxygen [chloroplast] + 4 H+, proton [thylakoidLumen] + 2 Plastoquinol-9 [chloroplast]
   Genes: ATTanz_1_CG10190 and ATTanz_1_CG10540 and ATTanz_1_CG11450 and ATTanz_1_CG11460 and ATTanz_1_1G15490 and ATTanz_1_1G42390 and ATTanz_1_1G59910 and ATTanz_1_1G70640 and ATTanz_1_2G14190 and ATTanz_1_2G29960 and ATTanz_1_3G30260 and ATTanz_1_3G46540 and ATTanz_1_4G28350 and AtCg00070 and AtCg00080 and AtCg00220 and AtCg00270 and AtCg00300 and AtCg00550 and AtCg00560 and AtCg00570 and AtCg00580 and AtCg00690 and AtCg00700
   KEGG R09503; MetaNetX MNXR112923

3004. photosystem II, EC 1.10.3.9
   2 H2O, water [chloroplast] + 4 H+, proton [chloroplast] + 4 Photon [chloroplast] + 2 Plastoquinone-9 [chloroplast] + 0.00847227 prot_G00024 [chloroplast] + 0.00585607 prot_G00137 [chloroplast] + 0.00852701 prot_G00232 [chloroplast] + 0.0043989 prot_G00284 [chloroplast] + 0.00411388 prot_G00503 [chloroplast] + 0.00354605 prot_G00579 [chloroplast] + 0.0105973 prot_G00800 [chloroplast] + 0.00334461 prot_G00816 [chloroplast] + 0.00721216 prot_G01079 [chloroplast] + 0.0033811 prot_G01684 [chloroplast] + 0.0118793 prot_G01706 [chloroplast] + 0.0170967 prot_G01731 [chloroplast] + 0.014829 prot_G01779 [chloroplast] + 0.0144323 prot_P56761 [chloroplast] + 0.00342562 prot_P56779 [chloroplast] + 0.00150243 prot_P56781 [chloroplast] + 0.0025454 prot_P56782 [chloroplast] + 0.00239724 prot_P56790 [chloroplast] + 0.00163125 prot_P60129 [chloroplast] + 0.00139477 prot_P61839 [chloroplast] + 0.00161446 prot_P62095 [chloroplast] + 0.00152104 prot_P62100 [chloroplast] + 0.00138054 prot_P62109 [chloroplast] + 0.00172321 prot_P62113 [chloroplast] -> O2, oxygen [chloroplast] + 4 H+, proton [thylakoidLumen] + 2 Plastoquinol-9 [chloroplast]
   Genes: ATTanz_1_CG10190 and ATTanz_1_CG10430 and ATTanz_1_CG11450 and ATTanz_1_CG11570 and ATTanz_1_1G15490 and ATTanz_1_1G42390 and ATTanz_1_1G59910 and ATTanz_1_1G70640 and ATTanz_1_2G14190 and ATTanz_1_2G29960 and ATTanz_1_3G30260 and ATTanz_1_3G46540 and ATTanz_1_4G28350 and AtCg00070 and AtCg00080 and AtCg00220 and AtCg00270 and AtCg00300 and AtCg00550 and AtCg00560 and AtCg00570 and AtCg00580 and AtCg00690 and AtCg00700
   KEGG R09503; MetaNetX MNXR112923

3005. photosystem II, EC 1.10.3.9
   2 H2O, water [chloroplast] + 4 H+, proton [chloroplast] + 4 Photon [chloroplast] + 2 Plastoquinone-9 [chloroplast] + 0.00847227 prot_G00024 [chloroplast] + 0.00585607 prot_G00137 [chloroplast] + 0.00852701 prot_G00232 [chloroplast] + 0.0043989 prot_G00284 [chloroplast] + 0.00411388 prot_G00503 [chloroplast] + 0.00354605 prot_G00579 [chloroplast] + 0.0105973 prot_G00800 [chloroplast] + 0.00334461 prot_G00816 [chloroplast] + 0.00721216 prot_G01079 [chloroplast] + 0.0118793 prot_G01575 [chloroplast] + 0.0266649 prot_G01619 [chloroplast] + 0.0033811 prot_G01684 [chloroplast] + 0.0170967 prot_G01731 [chloroplast] + 0.0144323 prot_P56761 [chloroplast] + 0.00342562 prot_P56779 [chloroplast] + 0.00150243 prot_P56781 [chloroplast] + 0.0025454 prot_P56782 [chloroplast] + 0.00239724 prot_P56790 [chloroplast] + 0.00163125 prot_P60129 [chloroplast] + 0.00139477 prot_P61839 [chloroplast] + 0.00161446 prot_P62095 [chloroplast] + 0.00152104 prot_P62100 [chloroplast] + 0.00138054 prot_P62109 [chloroplast] + 0.00172321 prot_P62113 [chloroplast] -> O2, oxygen [chloroplast] + 4 H+, proton [thylakoidLumen] + 2 Plastoquinol-9 [chloroplast]
   Genes: ATTanz_1_CG10110 and ATTanz_1_CG10500 and ATTanz_1_CG11450 and ATTanz_1_CG11570 and ATTanz_1_1G15490 and ATTanz_1_1G42390 and ATTanz_1_1G59910 and ATTanz_1_1G70640 and ATTanz_1_2G14190 and ATTanz_1_2G29960 and ATTanz_1_3G30260 and ATTanz_1_3G46540 and ATTanz_1_4G28350 and AtCg00070 and AtCg00080 and AtCg00220 and AtCg00270 and AtCg00300 and AtCg00550 and AtCg00560 and AtCg00570 and AtCg00580 and AtCg00690 and AtCg00700
   KEGG R09503; MetaNetX MNXR112923

3006. photosystem II, EC 1.10.3.9
   2 H2O, water [chloroplast] + 4 H+, proton [chloroplast] + 4 Photon [chloroplast] + 2 Plastoquinone-9 [chloroplast] + 0.00847227 prot_G00024 [chloroplast] + 0.00585607 prot_G00137 [chloroplast] + 0.00852701 prot_G00232 [chloroplast] + 0.0043989 prot_G00284 [chloroplast] + 0.00411388 prot_G00503 [chloroplast] + 0.00354605 prot_G00579 [chloroplast] + 0.0105973 prot_G00800 [chloroplast] + 0.00334461 prot_G00816 [chloroplast] + 0.00721216 prot_G01079 [chloroplast] + 0.0106965 prot_G01588 [chloroplast] + 0.0033811 prot_G01684 [chloroplast] + 0.0266649 prot_G01698 [chloroplast] + 0.0170967 prot_G01717 [chloroplast] + 0.0144323 prot_P56761 [chloroplast] + 0.00342562 prot_P56779 [chloroplast] + 0.00150243 prot_P56781 [chloroplast] + 0.0025454 prot_P56782 [chloroplast] + 0.00239724 prot_P56790 [chloroplast] + 0.00163125 prot_P60129 [chloroplast] + 0.00139477 prot_P61839 [chloroplast] + 0.00161446 prot_P62095 [chloroplast] + 0.00152104 prot_P62100 [chloroplast] + 0.00138054 prot_P62109 [chloroplast] + 0.00172321 prot_P62113 [chloroplast] -> O2, oxygen [chloroplast] + 4 H+, proton [thylakoidLumen] + 2 Plastoquinol-9 [chloroplast]
   Genes: ATTanz_1_CG10360 and ATTanz_1_CG10540 and ATTanz_1_CG11150 and ATTanz_1_CG11570 and ATTanz_1_1G15490 and ATTanz_1_1G42390 and ATTanz_1_1G59910 and ATTanz_1_1G70640 and ATTanz_1_2G14190 and ATTanz_1_2G29960 and ATTanz_1_3G30260 and ATTanz_1_3G46540 and ATTanz_1_4G28350 and AtCg00070 and AtCg00080 and AtCg00220 and AtCg00270 and AtCg00300 and AtCg00550 and AtCg00560 and AtCg00570 and AtCg00580 and AtCg00690 and AtCg00700
   KEGG R09503; MetaNetX MNXR112923

3007. photosystem II, EC 1.10.3.9
   2 H2O, water [chloroplast] + 4 H+, proton [chloroplast] + 4 Photon [chloroplast] + 2 Plastoquinone-9 [chloroplast] + 0.00847227 prot_G00024 [chloroplast] + 0.00585607 prot_G00137 [chloroplast] + 0.00852701 prot_G00232 [chloroplast] + 0.0043989 prot_G00284 [chloroplast] + 0.00411388 prot_G00503 [chloroplast] + 0.00354605 prot_G00579 [chloroplast] + 0.0105973 prot_G00800 [chloroplast] + 0.00334461 prot_G00816 [chloroplast] + 0.00721216 prot_G01079 [chloroplast] + 0.0118793 prot_G01589 [chloroplast] + 0.0266649 prot_G01619 [chloroplast] + 0.0170967 prot_G01673 [chloroplast] + 0.0033811 prot_G01684 [chloroplast] + 0.0144323 prot_P56761 [chloroplast] + 0.00342562 prot_P56779 [chloroplast] + 0.00150243 prot_P56781 [chloroplast] + 0.0025454 prot_P56782 [chloroplast] + 0.00239724 prot_P56790 [chloroplast] + 0.00163125 prot_P60129 [chloroplast] + 0.00139477 prot_P61839 [chloroplast] + 0.00161446 prot_P62095 [chloroplast] + 0.00152104 prot_P62100 [chloroplast] + 0.00138054 prot_P62109 [chloroplast] + 0.00172321 prot_P62113 [chloroplast] -> O2, oxygen [chloroplast] + 4 H+, proton [thylakoidLumen] + 2 Plastoquinol-9 [chloroplast]
   Genes: ATTanz_1_CG10300 and ATTanz_1_CG10500 and ATTanz_1_CG11250 and ATTanz_1_CG11570 and ATTanz_1_1G15490 and ATTanz_1_1G42390 and ATTanz_1_1G59910 and ATTanz_1_1G70640 and ATTanz_1_2G14190 and ATTanz_1_2G29960 and ATTanz_1_3G30260 and ATTanz_1_3G46540 and ATTanz_1_4G28350 and AtCg00070 and AtCg00080 and AtCg00220 and AtCg00270 and AtCg00300 and AtCg00550 and AtCg00560 and AtCg00570 and AtCg00580 and AtCg00690 and AtCg00700
   KEGG R09503; MetaNetX MNXR112923

Subsystem: Lightreactions